One subsystem of NP_bin_25_pep (JianfengLiu1/Biohydrogen_GEMs_iMeta), a genome-scale metabolic model of an organism or community that the file does not name: 73 reactions and 64 genes.
The model file names no subsystems; reactions are grouped by the subsystem or pathway that their identifiers have in BiGG, VMH, KEGG or MetaCyc, so a group may be only a fragment of its pathway.

reaction | equation | compartment | EC | gene rule | PMID
S-Propane-1,2-diol facilitated transport | (S)-Propane-1,2-diol [extracellular space] <-> (S)-Propane-1,2-diol [cytosol] | several | - | - | -
Arbutin 6-phosphate glucohydrolase | Arbutin 6-phosphate + H2O -> D-Glucose 6-phosphate + Hydroquinone | cytosol | 3.2.1.86 | NP_bin_25_GM000588 | -
Phosphoglucomutase | D-Glucose 1-phosphate <-> D-Glucose 6-phosphate | cytosol | 5.4.2.2, 5.4.2.5, 5.4.2.8 | NP_bin_25_GM000396 or NP_bin_25_GM001133 or NP_bin_25_GM001490 | -
N-acetylmuramate 6-phosphate hydrolase | N-acetylmuramate 6-phosphate + H2O -> N-Acetyl-D-glucosamine 6-phosphate + D-Lactate | cytosol | 4.2.1.126 | NP_bin_25_GM000268 | -
N-acetylglucosamine-6-phosphate deacetylase | N-Acetyl-D-glucosamine 6-phosphate + H2O -> Acetate + D-Glucosamine 6-phosphate | cytosol | 3.5.1.25 | NP_bin_25_GM001125 | -
Glucosamine-6-phosphate deaminase | D-Glucosamine 6-phosphate + H2O -> D-Fructose 6-phosphate + Ammonium | cytosol | 3.5.99.6 | NP_bin_25_GM001124 | -
D-fructose 6-phosphate phosphatase | D-Fructose 6-phosphate + H2O -> D-Fructose + Phosphate | cytosol | - | NP_bin_25_GM000210 | -
Xylose isomerase | D-Glucose <-> D-Fructose | cytosol | 5.3.1.5 | NP_bin_25_GM000996 | -
Mannose-6-phosphate isomerase | D-Mannose 6-phosphate <-> D-Fructose 6-phosphate | cytosol | 5.3.1.8 | NP_bin_25_GM000868 | -
N-acetylmannosamine 6-phosphate epimerase | N-Acetyl-D-mannosamine 6-phosphate <-> N-Acetyl-D-glucosamine 6-phosphate | cytosol | 5.1.3.9 | NP_bin_25_GM000027 | -
Alcohol dehydrogenase (glycerol) | D-Glyceraldehyde + H+ + NADH <-> Glycerol + NAD+ | cytosol | 1.1.1.21, 1.1.1.72 | NP_bin_25_GM000500 | -
Glycerol kinase | ATP + Glycerol -> ADP + Glycerol 3-phosphate + H+ | cytosol | 2.7.1.30 | NP_bin_25_GM000627 | -
Aldehyde dehydrogenase (propanal, NADP) | H2O + NADP+ + Propanal -> 2 H+ + NADPH + Propionate (n-C3:0) | cytosol | - | NP_bin_25_GM000066 | -
Acetate-CoA ligase (ADP-forming) | ATP + CoA + Propionate (n-C3:0) -> ADP + Phosphate + Propanoyl-CoA | cytosol | 6.2.1.13 | - | -
Phosphate acetyltransferase | Phosphate + Propanoyl-CoA -> CoA + Propanoyl phosphate | cytosol | 2.3.1.222, 2.3.1.8 | NP_bin_25_GM000445 | -
N-acetyl-D-mannosamine kinase | N-Acetyl-D-mannosamine + ATP -> N-Acetyl-D-mannosamine 6-phosphate + ADP + H+ | cytosol | 2.7.1.60 | NP_bin_25_GM000776 | -
L-arabinose isomerase | L-Arabinose <-> L-Ribulose | cytosol | 5.3.1.4, 5.3.1.5 | NP_bin_25_GM001521 | -
L-ribulokinase (L-ribulose) | ATP + L-Ribulose -> ADP + H+ + L-Ribulose 5-phosphate | cytosol | 2.7.1.16 | NP_bin_25_GM000474 or NP_bin_25_GM001519 | -
L-ribulose-phosphate 4-epimerase | L-Ribulose 5-phosphate <-> D-Xylulose 5-phosphate | cytosol | 5.1.3.4 | NP_bin_25_GM001520 | -
6-phospho-beta-glucosidase | 6-Phospho-beta-D-glucosyl-(1,4)-D-glucose + H2O -> D-Glucose 6-phosphate + D-Glucose | cytosol | - | NP_bin_25_GM000588 | -
3,5-cyclic-nucleotide phosphodiesterase | Cyclic diguanosine monophosphate + H2O -> 5-Phosphoguanylyl(3->5)guanosine + H+ | cytosol | - | NP_bin_25_GM000083 or NP_bin_25_GM000518 or NP_bin_25_GM000529 or NP_bin_25_GM001199 | -
2-dehydro-3-deoxygluconokinase | 2-Dehydro-3-deoxy-D-gluconate + ATP -> 2-Dehydro-3-deoxy-D-gluconate 6-phosphate + ADP + H+ | cytosol | 2.7.1.178, 2.7.1.45 | NP_bin_25_GM001224 | -
Deoxyribokinase | ATP + Deoxyribose -> 2-Deoxy-D-ribose 5-phosphate + ADP + H+ | cytosol | 2.7.1.15 | - | -
Deoxyribose-phosphate aldolase | 2-Deoxy-D-ribose 5-phosphate -> Acetaldehyde + Glyceraldehyde 3-phosphate | cytosol | 4.1.2.4 | NP_bin_25_GM000705 | -
Aldehyde dehydrogenase (acetaldehyde, NAD) | Acetaldehyde + H2O + NAD+ -> Acetate + 2 H+ + NADH | cytosol | 1.2.1.3, 1.2.1.5 | NP_bin_25_GM000277 | -
Aldehyde dehydrogenase (acetaldehyde, NADP) | Acetaldehyde + H2O + NADP+ -> Acetate + 2 H+ + NADPH | cytosol | 1.2.1.-, 1.2.1.4, 1.2.1.5 | NP_bin_25_GM000066 or NP_bin_25_GM000277 | -
Tagatose-bisphosphate aldolase | D-Tagatose 1,6-biphosphate <-> Dihydroxyacetone phosphate + Glyceraldehyde 3-phosphate | cytosol | 4.1.2.40 | NP_bin_25_GM000238 or NP_bin_25_GM000643 | -
Alkaline phosphatase | Dihydroxyacetone phosphate + H2O -> Dihydroxyacetone + Phosphate | cytosol | 3.1.3.1, 3.1.3.2 | NP_bin_25_GM000121 | -
Dihydroxyacetone phosphotransferase | Dihydroxyacetone + Phosphoenolpyruvate -> Dihydroxyacetone phosphate + Pyruvate | cytosol | 2.7.1.121 | NP_bin_25_GM000045 | -
Phosphopentomutase 2 (deoxyribose) | 2-Deoxy-D-ribose 1-phosphate <-> 2-Deoxy-D-ribose 5-phosphate | cytosol | 5.4.2.7 | NP_bin_25_GM001580 | -
D-fructose 1-phosphate phosphatase | D-Fructose 1-phosphate + H2O -> D-Fructose + Phosphate | cytosol | - | NP_bin_25_GM000210 | -
Beta-fructofuranosidase | H2O + Sucrose 6-phosphate -> D-Fructose + D-Glucose 6-phosphate | cytosol | 3.2.1.26 | NP_bin_25_GM000895 | -
Fructose-1-phosphate kinase | ATP + D-Fructose 1-phosphate -> ADP + D-Fructose 1,6-bisphosphate + H+ | cytosol | 2.7.1.56 | NP_bin_25_GM000724 | -
Galactarate dehydratase | D-Galactarate -> 5-Dehydro-4-deoxy-D-glucarate + H2O | cytosol | 4.2.1.42 | NP_bin_25_GM000656 | -
5-dehydro-4-deoxyglucarate aldolase | 5-Dehydro-4-deoxy-D-glucarate -> 2-Hydroxy-3-oxopropanoate + Pyruvate | cytosol | 4.1.2.20 | - | -
Tartronate semialdehyde reductase | 2-Hydroxy-3-oxopropanoate + H+ + NADH <-> (R)-Glycerate + NAD+ | cytosol | 1.1.1.60 | NP_bin_25_GM000736 | -
A-galactosidase (melibiose) | H2O + Melibiose -> D-Galactose + D-Glucose | cytosol | 3.2.1.22 | NP_bin_25_GM000942 or NP_bin_25_GM001055 | -
Galactokinase | ATP + D-Galactose <-> ADP + Alpha-D-Galactose 1-phosphate + H+ | cytosol | 2.7.1.6 | NP_bin_25_GM000908 | -
Glucarate dehydratase | D-Glucarate -> 5-Dehydro-4-deoxy-D-glucarate + H2O | cytosol | 4.2.1.40 | NP_bin_25_GM001878 | -
Galactitol-1-phosphate dehydrogenase | Galactitol 1-phosphate + NAD+ <-> H+ + NADH + D-Tagatose 6-phosphate | cytosol | 1.1.1.251 | NP_bin_25_GM000644 | -
Phosphofructokinase | ATP + D-Tagatose 6-phosphate -> ADP + H+ + D-Tagatose 1,6-biphosphate | cytosol | 2.7.1.11, 2.7.1.144, 2.7.1.56 | NP_bin_25_GM000060 or NP_bin_25_GM000555 | -
Glycine transaminase | L-Glutamate + Glyoxylate -> 2-Oxoglutarate + Glycine | cytosol | 2.6.1.4, 2.6.1.44 | NP_bin_25_GM001136 | -
Hydroxypyruvate reductase (NADH) | H+ + Hydroxypyruvate + NADH -> (R)-Glycerate + NAD+ | cytosol | 1.1.1.26, 1.1.1.29, 1.1.1.81 | NP_bin_25_GM000612 | -
Ketoinositol reductase | 2-Inosose + H+ + NADPH -> Myo-Inositol + NADP+ | cytosol | - | NP_bin_25_GM000830 | -
Myo-Inositol:oxygen oxidoreductase | Myo-Inositol + O2 <-> D-Glucuronate + H2O + H+ | cytosol | 1.13.99.1 | - | -
B-galactosidase | H2O + Lactose -> D-Galactose + D-Glucose | cytosol | 3.2.1.108, 3.2.1.23 | NP_bin_25_GM000361 or NP_bin_25_GM001880 | -
B-galactosidase | H2O + Lactose -> D-Galactose + D-Glucose | periplasm | 3.2.1.108, 3.2.1.23 | NP_bin_25_GM001868 | -
Lactaldehyde dehydrogenase | H2O + L-Lactaldehyde + NAD+ -> 2 H+ + L-Lactate + NADH | cytosol | 1.2.1.22 | NP_bin_25_GM000277 | -
Lyxose isomerase | L-Lyxose -> L-Xylulose | cytosol | 5.3.1.- | - | -
L-xylulokinase | ATP + L-Xylulose -> ADP + H+ + L-Xylulose 5-phosphate | cytosol | 2.7.1.53 | NP_bin_25_GM000169 or NP_bin_25_GM001519 | -
L-xylulose 5-phosphate 3-epimerase | L-Xylulose 5-phosphate -> L-Ribulose 5-phosphate | cytosol | 5.-.-.-, 5.1.3.22 | - | -
Maltodextrin glucosidase (maltoheptaose) | H2O + Maltoheptaose -> D-Glucose + Maltohexaose | cytosol | 3.2.1.20 | NP_bin_25_GM001055 or NP_bin_25_GM001108 | -
Maltodextrin glucosidase (maltohexaose) | H2O + Maltohexaose -> D-Glucose + Maltopentaose | cytosol | 3.2.1.20 | NP_bin_25_GM001055 or NP_bin_25_GM001108 | -
Maltodextrin glucosidase (maltopentaose) | H2O + Maltopentaose -> D-Glucose + Maltotetraose | cytosol | 3.2.1.20, 3.2.1.74 | NP_bin_25_GM001055 or NP_bin_25_GM001108 | -
Maltodextrin glucosidase (maltotetraose) | H2O + Maltotetraose -> D-Glucose + Maltotriose | cytosol | - | NP_bin_25_GM001055 or NP_bin_25_GM001108 | -
Maltodextrin glucosidase (maltotriose) | H2O + Maltotriose -> D-Glucose + Maltose | cytosol | 3.2.1.20 | NP_bin_25_GM001055 or NP_bin_25_GM001056 or NP_bin_25_GM001108 | -
2-Oxobutanoate formate lyase | 2-Oxobutanoate + CoA -> Formate + Propanoyl-CoA | cytosol | 2.3.1.54 | NP_bin_25_GM001762 or (NP_bin_25_GM001762 and NP_bin_25_GM001763) | -
Phosphoglycolate phosphatase | 2-Phosphoglycolate + H2O -> Glycolate + Phosphate | cytosol | 3.1.3.18 | NP_bin_25_GM001758 | -
Phosphomannomutase | D-Mannose 1-phosphate <-> D-Mannose 6-phosphate | cytosol | 5.4.2.8 | NP_bin_25_GM001198 or NP_bin_25_GM001490 or NP_bin_25_GM001616 | -
Mannose 6-phosphate phosphatase | H2O + D-Mannose 6-phosphate -> D-Mannose + Phosphate | cytosol | - | NP_bin_25_GM000210 | -
Phosphopentomutase | Alpha-D-Ribose 1-phosphate <-> Alpha-D-Ribose 5-phosphate | cytosol | 5.4.2.2, 5.4.2.7 | NP_bin_25_GM001490 or NP_bin_25_GM001580 | -
Ribose 5-phosphate phosphatase | H2O + Alpha-D-Ribose 5-phosphate -> Phosphate + D-Ribose | cytosol | - | NP_bin_25_GM000210 | -
Ribokinase | ATP + D-Ribose -> ADP + H+ + Alpha-D-Ribose 5-phosphate | cytosol | 2.7.1.15 | NP_bin_25_GM000212 | -
Sucrose hydrolyzing enzyme | H2O + Sucrose -> D-Fructose + D-Glucose | cytosol | 2.4.1.10, 2.4.1.4, 2.4.1.9, 3.2.1.10, 3.2.1.20, 3.2.1.26, 3.2.1.48 | NP_bin_25_GM000895 or NP_bin_25_GM001108 | -
Trehalose-6-phosphate hydrolase | H2O + Alpha,alpha'-Trehalose 6-phosphate -> D-Glucose 6-phosphate + D-Glucose | cytosol | 3.2.1.122, 3.2.1.93 | NP_bin_25_GM001108 | -
Trehalose-phosphatase | H2O + Alpha,alpha'-Trehalose 6-phosphate -> Phosphate + Trehalose | cytosol | 3.1.3.12 | NP_bin_25_GM001166 | -
TREP | Phosphate + Trehalose -> D-Glucose 1-phosphate + D-Glucose | cytosol | - | NP_bin_25_GM001166 | -
UDPglucose 4-epimerase | UDPglucose <-> UDPgalactose | cytosol | 5.1.3.2 | NP_bin_25_GM001113 | -
Xylose isomerase | D-Xylose <-> D-Xylulose | cytosol | 5.3.1.5 | NP_bin_25_GM000996 | -
Xylulokinase | ATP + D-Xylulose -> ADP + H+ + D-Xylulose 5-phosphate | cytosol | 2.7.1.17 | NP_bin_25_GM000474 or NP_bin_25_GM000714 or NP_bin_25_GM000997 or NP_bin_25_GM001519 | -
5-dehydro-D-gluconate reductase | 5-Dehydro-D-gluconate + H+ + NADPH -> D-Gluconate + NADP+ | cytosol | 1.1.1.69 | NP_bin_25_GM000040 or NP_bin_25_GM000809 | -
5-keto-D-gluconate 5-reductase | D-Gluconate + NAD+ <-> 5-Dehydro-D-gluconate + H+ + NADH | cytosol | - | NP_bin_25_GM000809 | -
Gluconokinase | ATP + D-Gluconate -> 6-Phospho-D-gluconate + ADP + H+ | cytosol | 2.7.1.12 | NP_bin_25_GM000714 | -

Subsystem: Alternate Carbon Metabolism